modelseed (mishakula-group/BioEMMA_article): Pantothenate and CoA biosynthesis
Organism: an organism or community that the file does not name
13 reactions and 10 genes.
The model file names no subsystems; reactions are grouped by the subsystem or pathway that their identifiers have in BiGG, VMH, KEGG or MetaCyc, so a group may be only a fragment of its pathway.

1. ATP:pantothenate 4'-phosphotransferase (rxn12510_c0), EC 2.7.1.33
   ATP + PAN => ADP + H+ + 4-phosphopantothenate  (cytosol)
   Genes: BJKHBEAE_04335

2. (R)-4'-Phosphopantothenate:L-cysteine ligase (rxn09177_c0), EC 6.3.2.5
   CTP + L-Cysteine + 4-phosphopantothenate => PPi + CMP + 2 H+ + (R)-4'-Phosphopantothenoyl-L-cysteine  (cytosol)
   Genes: BJKHBEAE_02138

3. N-[(R)-4'-Phosphopantothenoyl]-L-cysteine carboxy-lyase (rxn02341_c0), EC 4.1.1.36
   H+ + (R)-4'-Phosphopantothenoyl-L-cysteine => CO2 + Phosphopantetheine  (cytosol)
   Genes: BJKHBEAE_02138

4. ATP:pantetheine-4'-phosphate adenylyltransferase (rxn02175_c0), EC 2.7.7.3
   ATP + Phosphopantetheine => PPi + Dephospho-CoA  (cytosol)
   Genes: BJKHBEAE_02143

5. ATP:dephospho-CoA 3'-phosphotransferase (rxn00100_c0), EC 2.7.1.24
   ATP + Dephospho-CoA => ADP + CoA + H+  (cytosol)
   Genes: BJKHBEAE_01595

6. (R)-4'-Phosphopantothenate:L-cysteine ligase (rxn12512_c0), EC 6.3.2.5, 6.3.2.51
   ATP + L-Cysteine + 4-phosphopantothenate => PPi + AMP + 2 H+ + (R)-4'-Phosphopantothenoyl-L-cysteine  (cytosol)
   Genes: BJKHBEAE_02138

7. (R)-Pantoate:NADP+ 2-oxidoreductase (rxn01790_c0), EC 1.1.1.169
   NADP + Pantoate <=> NADPH + H+ + 2-Dehydropantoate  (cytosol)
   Genes: BJKHBEAE_02491

8. 5,10-Methylenetetrahydrofolate:3-methyl-2-oxobutanoate hydroxymethyltransferase (rxn00912_c0), EC 2.1.2.11
   H2O + 3-Methyl-2-oxobutanoate + 5-10-Methylenetetrahydrofolate <=> Tetrahydrofolate + 2-Dehydropantoate  (cytosol)
   Genes: BJKHBEAE_01625

9. ATP:pantothenate 4'-phosphotransferase (rxn02128_c0), EC 2.7.1.33, 2.7.1.34
   ATP + Pantetheine => ADP + H+ + Phosphopantetheine  (cytosol)
   Genes: BJKHBEAE_04335

10. 2,3-Dihydroxy-3-methylbutanoate:NADP+ oxidoreductase (isomerizing) (rxn02186_c0), EC 1.1.1.86
   NADPH + H+ + ALCTT <=> NADP + 2,3-Dihydroxy-isovalerate  (cytosol)
   Genes: BJKHBEAE_03050

11. 2,3-Dihydroxy-3-methylbutanoate hydro-lyase (rxn00898_c0), EC 4.2.1.9
   2,3-Dihydroxy-isovalerate => H2O + 3-Methyl-2-oxobutanoate  (cytosol)
   Genes: BJKHBEAE_03047

12. [Acyl-carrier-protein] 4'-pantetheine-phosphohydrolase (rxn06022_c0), EC 3.1.4.14
   H2O + ACP => 2 H+ + Phosphopantetheine + apo-ACP  (cytosol)
   Genes: BJKHBEAE_02470

13. CoA:apo-[acyl-carrier-protein] pantetheinephosphotransferase (rxn06023_c0), EC 2.7.8.-, 2.7.8.7
   CoA + apo-ACP <=> Adenosine 3-5-bisphosphate + ACP  (cytosol)
   Genes: BJKHBEAE_01141

Genes: BJKHBEAE_02138, BJKHBEAE_03047, BJKHBEAE_01595, BJKHBEAE_02143, BJKHBEAE_02470, BJKHBEAE_01141, BJKHBEAE_04335, BJKHBEAE_02491, BJKHBEAE_01625, BJKHBEAE_03050